filtered-Reactions.tbl (DriesClose/Validation-PaRMMoSaHN): glycine biosynthesis II
Organism: an organism or community that the file does not name
7 reactions and 5 genes.

reaction | equation | compartment | EC | gene rule | PMID
rxn00154_c0: pyruvate:NAD+ 2-oxidoreductase (CoA-acetylating) | Pyruvate + NAD + CoA → CO2 + NADH + Acetyl-CoA | cytosol | 1.8.1.4, 1.6.4.3 | (EABAIN_00235 and EABAIN_00240) or EABAIN_00225 or EABAIN_00230 or EABAIN_11385 | -
rxn00908_c0: glycine synthase | NAD + Glycine + Tetrahydrofolate → CO2 + NADH + NH3 + 5-10-Methylenetetrahydrofolate | cytosol | 1.8.1.4, 1.6.4.3 | EABAIN_00225 or EABAIN_11385 | -
rxn01241_c0: Dihydrolipoamide:NAD+ oxidoreductase | NAD + Dihydrolipoamide ⇌ H+ + NADH + Lipoamide | cytosol | 1.8.1.4, 1.6.4.3 | EABAIN_00225 or EABAIN_11385 | -
rxn01418_c0: 2-oxoadipate dehydrogenase complex | H+ + NAD + CoA + 2-Oxoadipate → CO2 + NADH + Glutaryl-CoA | cytosol | 1.8.1.4, 1.6.4.3 | EABAIN_00225 or EABAIN_00230 or EABAIN_11385 | -
rxn06493_c0: dihydrolipoylprotein:NAD+ oxidoreductase | NAD + Dihydrolipolprotein ⇌ H+ + NADH + Lipoylprotein | cytosol | 1.8.1.4, 1.6.4.3 | EABAIN_00225 or EABAIN_11385 | -
rxn08094_c0: 2-Oxoglutarate dehydrogenase complex | NAD + 2-Oxoglutarate + CoA → CO2 + NADH + Succinyl-CoA | cytosol | 1.8.1.4, 1.6.4.3 | EABAIN_00225 or EABAIN_00230 or EABAIN_11385 | -
rxn15694_c0: enzyme N6-(dihydrolipoyl)lysine:NAD+ oxidoreductase | NAD + Dihydrolipoamide-E ⇌ H+ + NADH + Enzyme N6-(lipoyl)lysine | cytosol | 1.8.1.4, 1.6.4.3 | EABAIN_00225 or EABAIN_11385 | -